AGORA2 Acinetobacter baumannii 3990: Nucleotide salvage pathway
Organism: Acinetobacter baumannii 3990
3 reactions and 2 genes.

1. Guanine Phosphoribosyltransferase (GUAPRT), EC 2.4.2.22, 2.4.2.7, 2.4.2.8
   Guanine + 5-Phospho-alpha-D-ribose 1-diphosphate => GMP + Diphosphate  (cytosol)
   Genes: AB3990_RS0105765

2. Hypoxanthine Phosphoribosyltransferase (Hypoxanthine) (HXPRT), EC 2.4.2.8
   Hypoxanthine + 5-Phospho-alpha-D-ribose 1-diphosphate => IMP + Diphosphate  (cytosol)
   Genes: AB3990_RS0105765

3. uracil phosphoribosyltransferase (UPPRT), EC 2.4.2.9
   5-Phospho-alpha-D-ribose 1-diphosphate + uracil => Diphosphate + UMP  (cytosol)
   Genes: unknown gene and AB3990_RS0114620

Genes: AB3990_RS0105765, AB3990_RS0114620